AGORA2 Salmonella enterica subsp houtenae serovar 16 z4 z32 str RKS3027: Pentose phosphate pathway
Organism: Salmonella enterica subsp houtenae serovar 16 z4 z32 str RKS3027
26 reactions and 28 genes.

reaction | equation | compartment | EC | gene rule | PMID
DRBK: Deoxyribokinase | ATP + 2-deoxy-D-ribose → 2-deoxy-D-ribose 5-phosphate(2-) + ADP + H+ | cytosol | 2.7.1.15 | D088_RS1000000979280 or D088_RS1000000988575 or D088_RS1000000988155 | -
DRPA: Deoxyribose-Phosphate Aldolase | 2-deoxy-D-ribose 5-phosphate(2-) → Acetaldehyde + Glyceraldehyde 3-phosphate | cytosol | 4.1.2.4 | - | -
TALA: Transaldolase | Glyceraldehyde 3-phosphate + Sedoheptulose 7-phosphate ⇌ D-Erythrose 4-phosphate + D-Fructose 6-phosphate | cytosol | 2.2.1.2 | 1240348.7.2413_41.peg or 1240348.7.3883_41.peg or 1240348.7.49_41.peg | -
FBA3: Sedoheptulose 1,7-bisphosphate D-glyceraldehyde-3-phosphate-lyase | Sedoheptulose 1,7-bisphosphate ⇌ Dihydroxyacetone phosphate + D-Erythrose 4-phosphate | cytosol | 4.1.2.13 | D088_RS1000000985085 or D088_RS1000000981415 | -
TKT2: Transketolase | D-Erythrose 4-phosphate + D-xylulose 5-phosphate(2-) ⇌ D-Fructose 6-phosphate + Glyceraldehyde 3-phosphate | cytosol | 2.2.1.1 | 1240348.7.2288_44.peg or 1240348.7.2289_43.peg or 1240348.7.2414_42.peg or 1240348.7.2913_42.peg | -
TKT1: Transketolase | alpha-D-Ribose 5-phosphate + D-xylulose 5-phosphate(2-) ⇌ Glyceraldehyde 3-phosphate + Sedoheptulose 7-phosphate | cytosol | 2.2.1.1 | 1240348.7.2288_44.peg or 1240348.7.2289_43.peg or 1240348.7.2414_42.peg or 1240348.7.2913_42.peg | -
PFK_3: ATPSedoheptulose 7-phosphate 1-phosphotransferase | ATP + Sedoheptulose 7-phosphate → ADP + H+ + Sedoheptulose 1,7-bisphosphate | cytosol | 2.7.1.11 | D088_RS1000000989415 or D088_RS1000000989260 | -
r0570: 2-Deoxy-D-Ribose 1-Phosphate 1, 5-Phosphomutase Ec:5.4.2.7 | 2-Deoxy-D-ribose 1-phosphate ⇌ 2-deoxy-D-ribose 5-phosphate(2-) | cytosol | 5.4.2.7 | D088_RS1000000972285 | -
G6PBDH: beta-D-Glucose-6-phosphateNADP+ 1-oxoreductase | beta-D-glucose 6-phosphate + NADP+ ⇌ 6-phospho-D-glucono-1,5-lactone + H+ + NADPH | cytosol | 1.1.1.49 | 1240348.7.1896_46.peg | -
PGL: 6-Phosphogluconolactonase | 6-phospho-D-glucono-1,5-lactone + H2O → 6-Phospho-D-gluconate + H+ | cytosol | 3.1.1.31 | 1240348.7.713_32.peg | -
EDD: 6-phosphogluconate dehydratase | 6-Phospho-D-gluconate → 2-Dehydro-3-deoxy-D-gluconate 6-phosphate + H2O | cytosol | 4.2.1.12 | 1240348.7.1897_2.peg | -
EDA: 2-dehydro-3-deoxy-phosphogluconate aldolase | 2-Dehydro-3-deoxy-D-gluconate 6-phosphate → Glyceraldehyde 3-phosphate + Pyruvate | cytosol | 4.1.2.14 | - | -
GND: Phosphogluconate Dehydrogenase | 6-Phospho-D-gluconate + NADP+ → CO2 + NADPH + D-ribulose 5-phosphate(2-) | cytosol | 1.1.1.351, 1.1.1.44 | 1240348.7.1989_18.peg | -
RPE: Ribulose 5-Phosphate 3-Epimerase | D-ribulose 5-phosphate(2-) ⇌ D-xylulose 5-phosphate(2-) | cytosol | 5.1.3.1 | D088_RS1000000987470 | -
RPI: Ribose-5-Phosphate Isomerase | alpha-D-Ribose 5-phosphate ⇌ D-ribulose 5-phosphate(2-) | cytosol | 5.3.1.6 | 1240348.7.2891_39.peg | -
G6PDH2: glucose 6-phosphate dehydrogenase | D-Glucose 6-phosphate + NADP+ → 6-phospho-D-glucono-1,5-lactone + H+ + NADPH | cytosol | - | 1240348.7.1896_46.peg | -
GLCDepp: Glucose dehydrogenase (ubiquinone-8 as acceptor), periplasmatic | D-glucose [periplasm] + H2O [periplasm] + Ubiquinone-8 [cytosol] → D-gluconate [periplasm] + H+ [periplasm] + Ubiquinol-8 [cytosol] | several | - | - | -
GNK: gluconokinase | ATP + D-gluconate → 6-Phospho-D-gluconate + ADP + H+ | cytosol | 2.7.1.12 | D088_RS1000000991070 or D088_RS1000000987260 | -
GNOXmq: beta-D-Glucose:quinone 1-oxoreductase (menaquinone) | beta D-glucose + Menaquinone 8 ⇌ Gluconolactone + Menaquinol 8 | cytosol | - | 1240348.7.206_17.peg or 1240348.7.797_17.peg | -
GNOXuqi: beta-D-Glucose:quinone 1-oxoreductase (ubiquinone), irreversible | beta D-glucose + Ubiquinone-8 → Gluconolactone + Ubiquinol-8 | cytosol | - | 1240348.7.206_17.peg or 1240348.7.797_17.peg | -
PPM: Phosphopentomutase | alpha-D-Ribose 1-phosphate ⇌ alpha-D-Ribose 5-phosphate | cytosol | 5.4.2.-, 5.4.2.2, 5.4.2.7 | D088_RS1000000972285 | -
PRPPS: Phosphoribosylpyrophosphate Synthetase | ATP + alpha-D-Ribose 5-phosphate ⇌ AMP + H+ + 5-Phospho-alpha-D-ribose 1-diphosphate | cytosol | 2.7.6.1 | D088_RS1000000979825 | -
RBK: Ribokinase | ATP + D-ribose → ADP + H+ + alpha-D-Ribose 5-phosphate | cytosol | 2.7.1.15 | D088_RS1000000988155 or D088_RS1000000988575 or D088_RS1000000979280 | -
RBK_D: D-Ribulokinase | ATP + D-ribulose → ADP + H+ + D-ribulose 5-phosphate(2-) | cytosol | 2.7.1.47 | D088_RS1000000972780 | -
RBK_L1: L-ribulokinase (L-ribulose) | ATP + L-Ribulose → ADP + H+ + L-Ribulose 5-phosphate | cytosol | 2.7.1.16 | D088_RS1000000972780 | -
XYLK: Xylulokinase | ATP + D-xylulose → ADP + H+ + D-xylulose 5-phosphate(2-) | cytosol | 2.7.1.17 | D088_RS1000000987940 | -